One subsystem of filtered-Reactions.tbl (DriesClose/Validation-PaRMMoSaHN), a genome-scale metabolic model of an organism or community that the file does not name: 13 reactions and 3 genes.

1. Adenosine aminohydrolase, EC 3.5.4.4
   H2O + H+ + Adenosine -> NH3 + Inosine  (cytosol)
   Genes: KDHFCO_01595
   KEGG R01560; MetaNetX MNXR95432

2. inosine:phosphate alpha-D-ribosyltransferase, EC 2.4.2.1
   Phosphate + Inosine <-> Ribose 1-phosphate + HYXN  (cytosol)
   Genes: KDHFCO_08290
   KEGG R01863; MetaNetX MNXR103347

3. Deoxyinosine:orthophosphate ribosyltransferase, EC 2.4.2.2, 2.4.2.4
   Phosphate + Deoxyinosine <-> HYXN + deoxyribose-1-phosphate  (cytosol)
   Genes: KDHFCO_05560 or KDHFCO_08290
   KEGG R02748; MetaNetX MNXR103348

4. Deoxyguanosine:orthophosphate ribosyltransferase, EC 2.4.2.2, 2.4.2.4
   Phosphate + Deoxyguanosine <-> Guanine + deoxyribose-1-phosphate  (cytosol)
   Genes: KDHFCO_05560 or KDHFCO_08290
   KEGG R01969; MetaNetX MNXR103346

5. guanosine:phosphate alpha-D-ribosyltransferase, EC 2.4.2.1
   Phosphate + Guanosine <-> Ribose 1-phosphate + Guanine  (cytosol)
   Genes: KDHFCO_08290
   KEGG R02147; MetaNetX MNXR103345

6. Adenosine:phosphate alpha-D-ribosyltransferase, EC 2.4.2.1
   Phosphate + Adenosine <-> Adenine + Ribose 1-phosphate  (cytosol)
   Genes: KDHFCO_08290
   KEGG R01561; MetaNetX MNXR103343

7. Deoxyadenosine:orthophosphate ribosyltransferase, EC 2.4.2.1
   Phosphate + Deoxyadenosine <-> Adenine + deoxyribose-1-phosphate  (cytosol)
   Genes: KDHFCO_08290
   KEGG R02557; MetaNetX MNXR103344

8. deoxyuridine:orthophosphate 2-deoxy-D-ribosyltransferase, EC 2.4.2.2, 2.4.2.4
   Phosphate + Deoxyuridine <-> Uracil + deoxyribose-1-phosphate  (cytosol)
   Genes: KDHFCO_05560 or KDHFCO_08290
   KEGG R02484; MetaNetX MNXR97818

9. purine-nucleoside:phosphate ribosyltransferase, EC 2.4.2.1
   Phosphate + Nebularine <-> Ribose 1-phosphate + Purine  (cytosol)
   Genes: KDHFCO_08290
   KEGG R08368; MetaNetX MNXR103350

10. N-Ribosylnicotinamide:orthophosphate ribosyltransferase, EC 2.4.2.1
   Phosphate + N-Ribosylnicotinamide -> H+ + Ribose 1-phosphate + Nicotinamide  (cytosol)
   Genes: KDHFCO_08290
   KEGG R02294; MetaNetX MNXR103048

11. Nicotinate D-ribonucleoside:orthophosphate ribosyltransferase, EC 2.4.2.1
   Phosphate + Nicotinate D-ribonucleoside -> H+ + Ribose 1-phosphate + Niacin  (cytosol)
   Genes: KDHFCO_08290
   KEGG R02295; MetaNetX MNXR102011

12. Xanthosine:orthophosphate ribosyltransferase, EC 2.4.2.1
   Phosphate + Xanthosine -> Ribose 1-phosphate + XAN  (cytosol)
   Genes: KDHFCO_08290
   KEGG R02297; MetaNetX MNXR103349

13. Deoxyadenosine aminohydrolase, EC 3.5.4.4
   H2O + H+ + Deoxyadenosine -> NH3 + Deoxyinosine  (cytosol)
   Genes: KDHFCO_01595
   KEGG R02556; MetaNetX MNXR97076

Subsystem: purine deoxyribonucleosides degradation II